AGORA 1.03 Blautia producta DSM 2950: Glyoxylate and dicarboxylate metabolism
Organism: Blautia producta DSM 2950
8 reactions and 11 genes.

- glycolaldehyde + H2O + NAD+ → glycolate + 2 H+ + NADH in the cytosol. Glycolaldehyde Dehydrogenase (EC 1.2.1.21), no gene assigned.
- glycolate + NAD+ ⇌ glyoxylate + H+ + NADH in the cytosol. Glycolate dehydrogenase (NAD), no gene assigned.
- glyoxylate + H2O + NAD+ → 2 H+ + NADH + oxalate(2-) in the cytosol. Glyoxylate Oxidase, encoded by g.29565.CDS.1960.
- 3-hydroxypyruvate ⇌ 2-Hydroxy-3-oxopropanoate in the cytosol. hydroxypyruvate isomerase (EC 5.3.1.22), encoded by g.29565.CDS.5775.
- 2-Hydroxy-3-oxopropanoate + H+ + NADH ⇌ D-glycerate + NAD+ in the cytosol. tartronate semialdehyde reductase (EC 1.1.1, 1.1.1.60), encoded by g.29565.CDS.3771 or g.29565.CDS.819.
- 2-Hydroxy-3-oxopropanoate + H+ + NADPH → D-glycerate + NADP+ in the cytosol. tartronate semialdehyde reductase, NADP, encoded by g.29565.CDS.3771 or g.29565.CDS.819.
- 2-phosphonatoglycolate(3-) + H2O → glycolate + phosphate in the cytosol. Phosphoglycolate Phosphatase (EC 3.1.3.18), encoded by g.29565.CDS.1420 or g.29565.CDS.4469.
- L-tartrate → H2O + Oxaloacetate in the cytosol. L(+)-tartrate dehydratase (EC 4.2.1.32), encoded by (g.29565.CDS.2017 or g.29565.CDS.1443 or g.29565.CDS.1983) or (g.29565.CDS.1090 or g.29565.CDS.1691).